# Fatty acid metabolism - Miniopterus natalensis (Natal long-fingered bat) (part 2 of 2)
KEGG pathway mna01212
Organism: Miniopterus natalensis (Natal long-fingered bat) (Eukaryotes > Animals > Mammals > Chiroptera)
Projected from a reference pathway through KEGG orthologs, so not all of it need apply to this organism.

beta-Oxidation (module M00087, complete in this genome)
25) Butanoyl-CoA <=> Crotonoyl-CoA. Butanoyl-CoA + FAD <=> FADH2 + Crotonoyl-CoA (R01175, EC 1.3.3.6, 1.3.8.1, 1.3.8.7). Catalysed by acyl-CoA oxidase: ACOX3, ACOX1; butyryl-CoA dehydrogenase: ACADS; acyl-CoA dehydrogenase: ACADM; short-chain 2-methylacyl-CoA dehydrogenase: ACADSB.
26) Crotonoyl-CoA <=> (S)-3-Hydroxybutanoyl-CoA. (S)-3-Hydroxybutanoyl-CoA <=> Crotonoyl-CoA + H2O (R03026, EC 4.2.1.17). Catalysed by enoyl-CoA hydratase: ECHS1; enoyl-CoA hydratase / 3-hydroxyacyl-CoA dehydrogenase / 3,2-trans-enoyl-CoA isomerase: EHHADH; enoyl-CoA hydratase / long-chain 3-hydroxyacyl-CoA dehydrogenase: HADHA.
27) (S)-3-Hydroxybutanoyl-CoA <=> Acetoacetyl-CoA. (S)-3-Hydroxybutanoyl-CoA + NAD+ <=> Acetoacetyl-CoA + NADH + H+ (R01975, EC 1.1.1.35). Catalysed by 3-hydroxyacyl-CoA dehydrogenase: HADH; enoyl-CoA hydratase / 3-hydroxyacyl-CoA dehydrogenase / 3,2-trans-enoyl-CoA isomerase: EHHADH.
28) Acetoacetyl-CoA <=> Acetyl-CoA. 2 Acetyl-CoA <=> CoA + Acetoacetyl-CoA (R00238, EC 2.3.1.16, 2.3.1.9). Catalysed by acetyl-CoA C-acetyltransferase: ACAT2, ACAT1; acetyl-CoA acyltransferase 2: ACAA2; acetyl-CoA acyltransferase: HADHB; acetyl-CoA acyltransferase 1: ACAA1.

Fatty acid elongation in mitochondria (module M00085, complete in this genome)
1) Acyl-CoA + Acetyl-CoA => 3-Oxoacyl-CoA. Acyl-CoA + Acetyl-CoA <=> CoA + 3-Oxoacyl-CoA (R00391, EC 2.3.1.16). Catalysed by acetyl-CoA acyltransferase 2: ACAA2; acetyl-CoA acyltransferase: HADHB.
2) 3-Oxoacyl-CoA => (3S)-3-Hydroxyacyl-CoA. (3S)-3-Hydroxyacyl-CoA + NAD+ <=> 3-Oxoacyl-CoA + NADH + H+ (R01778, EC 1.1.1.211, 1.1.1.35). Catalysed by 3-hydroxyacyl-CoA dehydrogenase: HADH; enoyl-CoA hydratase / long-chain 3-hydroxyacyl-CoA dehydrogenase: HADHA.
3) (3S)-3-Hydroxyacyl-CoA => trans-2,3-Dehydroacyl-CoA. (3S)-3-Hydroxyacyl-CoA <=> trans-2,3-Dehydroacyl-CoA + H2O (R02685, EC 4.2.1.17). Catalysed by enoyl-CoA hydratase: ECHS1; enoyl-CoA hydratase / long-chain 3-hydroxyacyl-CoA dehydrogenase: HADHA.
4) trans-2,3-Dehydroacyl-CoA => Acyl-CoA. Acyl-CoA + NADP+ <=> trans-2,3-Dehydroacyl-CoA + NADPH + H+ (R07162, EC 1.3.1.38). Catalysed by mitochondrial enoyl-[acyl-carrier protein] reductase / trans-2-enoyl-CoA reductase: MECR.
5) From the substrate of step 1: Butanoyl-CoA + Acetyl-CoA <=> 3-Oxohexanoyl-CoA. Reaction R01177 (ACAT2, ACAT1, ACAA2, HADHB, ACAA1), as in step 24 of module M00087.
6) 3-Oxohexanoyl-CoA <=> (S)-Hydroxyhexanoyl-CoA. Reaction R04748 (HADH, EHHADH, HADHA), as in step 23 of module M00087.
7) (S)-Hydroxyhexanoyl-CoA <=> trans-Hex-2-enoyl-CoA. Reaction R04749 (ECHS1, EHHADH, HADHA), as in step 22 of module M00087.
8) trans-Hex-2-enoyl-CoA => Hexanoyl-CoA. trans-Hex-2-enoyl-CoA + NADPH + H+ <=> Hexanoyl-CoA + NADP+ (R06985, EC 1.3.1.38). Catalysed by mitochondrial enoyl-[acyl-carrier protein] reductase / trans-2-enoyl-CoA reductase: MECR.
9) Hexanoyl-CoA + Acetyl-CoA <=> 3-Oxooctanoyl-CoA. Reaction R04747 (ACAA2, HADHB, ACAA1), as in step 20 of module M00087.
10) 3-Oxooctanoyl-CoA <=> (S)-3-Hydroxyoctanoyl-CoA. Reaction R04745 (HADH, EHHADH, HADHA), as in step 19 of module M00087.
11) (S)-3-Hydroxyoctanoyl-CoA <=> trans-Oct-2-enoyl-CoA. Reaction R04746 (ECHS1, EHHADH, HADHA), as in step 18 of module M00087.
12) trans-Oct-2-enoyl-CoA => Octanoyl-CoA. Octanoyl-CoA + NADP+ <=> trans-Oct-2-enoyl-CoA + NADPH + H+ (R03776, EC 1.3.1.38). Catalysed by mitochondrial enoyl-[acyl-carrier protein] reductase / trans-2-enoyl-CoA reductase: MECR.
13) Octanoyl-CoA + Acetyl-CoA <=> 3-Oxodecanoyl-CoA. Reaction R03778 (ACAA2, HADHB, ACAA1), as in step 16 of module M00087.
14) 3-Oxodecanoyl-CoA <=> (S)-Hydroxydecanoyl-CoA. Reaction R04743 (HADH, EHHADH, HADHA), as in step 15 of module M00087.
15) (S)-Hydroxydecanoyl-CoA <=> trans-Dec-2-enoyl-CoA. Reaction R04744 (ECHS1, EHHADH, HADHA), as in step 14 of module M00087.
16) trans-Dec-2-enoyl-CoA => Decanoyl-CoA. Decanoyl-CoA + NADP+ <=> trans-Dec-2-enoyl-CoA + NADPH + H+ (R04753, EC 1.3.1.38). Catalysed by mitochondrial enoyl-[acyl-carrier protein] reductase / trans-2-enoyl-CoA reductase: MECR.
17) Decanoyl-CoA + Acetyl-CoA <=> 3-Oxododecanoyl-CoA. Reaction R04742 (ACAA2, HADHB, ACAA1), as in step 12 of module M00087.
18) 3-Oxododecanoyl-CoA <=> (S)-3-Hydroxydodecanoyl-CoA. Reaction R04741 (HADH, EHHADH, HADHA), as in step 11 of module M00087.
19) (S)-3-Hydroxydodecanoyl-CoA <=> 2-trans-Dodecenoyl-CoA. Reaction R04170 (ECHS1, EHHADH, HADHA), as in step 10 of module M00087.
20) 2-trans-Dodecenoyl-CoA => Lauroyl-CoA. Lauroyl-CoA + NADP+ <=> 2-trans-Dodecenoyl-CoA + NADPH + H+ (R03856, EC 1.3.1.38). Catalysed by mitochondrial enoyl-[acyl-carrier protein] reductase / trans-2-enoyl-CoA reductase: MECR.
21) Lauroyl-CoA + Acetyl-CoA <=> 3-Oxotetradecanoyl-CoA. Reaction R03858 (ACAA2, HADHB, ACAA1), as in step 8 of module M00087.
22) 3-Oxotetradecanoyl-CoA <=> (S)-3-Hydroxytetradecanoyl-CoA. Reaction R04739 (HADH, EHHADH, HADHA), as in step 7 of module M00087.
23) (S)-3-Hydroxytetradecanoyl-CoA <=> trans-Tetradec-2-enoyl-CoA. Reaction R04740 (ECHS1, EHHADH, HADHA), as in step 6 of module M00087.
24) trans-Tetradec-2-enoyl-CoA => Tetradecanoyl-CoA. Tetradecanoyl-CoA + NADP+ <=> trans-Tetradec-2-enoyl-CoA + NADPH + H+ (R03989, EC 1.3.1.38). Catalysed by mitochondrial enoyl-[acyl-carrier protein] reductase / trans-2-enoyl-CoA reductase: MECR.
25) Tetradecanoyl-CoA + Acetyl-CoA <=> 3-Oxopalmitoyl-CoA. Reaction R03991 (ACAA2, HADHB, ACAA1), as in step 4 of module M00087.
26) 3-Oxopalmitoyl-CoA <=> (S)-3-Hydroxyhexadecanoyl-CoA. Reaction R04737 (HADH, EHHADH, HADHA), as in step 3 of module M00087.
27) (S)-3-Hydroxyhexadecanoyl-CoA <=> trans-Hexadec-2-enoyl-CoA. Reaction R04738 (ECHS1, EHHADH, HADHA), as in step 2 of module M00087.
28) trans-Hexadec-2-enoyl-CoA => Palmitoyl-CoA. Palmitoyl-CoA + NADP+ <=> trans-Hexadec-2-enoyl-CoA + NADPH + H+ (R01278, EC 1.3.1.38). Catalysed by mitochondrial enoyl-[acyl-carrier protein] reductase / trans-2-enoyl-CoA reductase: MECR.

beta-Oxidation, peroxisome, VLCFA (module M00861, complete in this genome)
1) (6Z,9Z,12Z,15Z,18Z,21Z)-Tetracosahexaenoyl-CoA => (2E,6Z,9Z,12Z,15Z,18Z,21Z)-Tetracosaheptaenoyl-CoA. (6Z,9Z,12Z,15Z,18Z,21Z)-Tetracosahexaenoyl-CoA + Oxygen <=> (2E,6Z,9Z,12Z,15Z,18Z,21Z)-Tetracosaheptaenoyl-CoA + Hydrogen peroxide (R07934, EC 1.3.3.6). Catalysed by acyl-CoA oxidase: ACOX3, ACOX1.
2) (2E,6Z,9Z,12Z,15Z,18Z,21Z)-Tetracosaheptaenoyl-CoA => (3R,6Z,9Z,12Z,15Z,18Z,21Z)-3-Hydroxytetracosahexaenoyl-CoA. (3R,6Z,9Z,12Z,15Z,18Z,21Z)-3-Hydroxytetracosahexaenoyl-CoA <=> (2E,6Z,9Z,12Z,15Z,18Z,21Z)-Tetracosaheptaenoyl-CoA + H2O (R07935, EC 4.2.1.119). Catalysed by (3R)-3-hydroxyacyl-CoA dehydrogenase / 3a,7a,12a-trihydroxy-5b-cholest-24-enoyl-CoA hydratase / enoyl-CoA hydratase 2: HSD17B4 (107530713).
3) (3R,6Z,9Z,12Z,15Z,18Z,21Z)-3-Hydroxytetracosahexaenoyl-CoA => (6Z,9Z,12Z,15Z,18Z,21Z)-3-Oxotetracosahexaenoyl-CoA. (3R,6Z,9Z,12Z,15Z,18Z,21Z)-3-Hydroxytetracosahexaenoyl-CoA + NAD+ <=> (6Z,9Z,12Z,15Z,18Z,21Z)-3-Oxotetracosahexaenoyl-CoA + NADH + H+ (R07936, EC 1.1.1.-). Catalysed by (3R)-3-hydroxyacyl-CoA dehydrogenase / 3a,7a,12a-trihydroxy-5b-cholest-24-enoyl-CoA hydratase / enoyl-CoA hydratase 2: HSD17B4.
4) (6Z,9Z,12Z,15Z,18Z,21Z)-3-Oxotetracosahexaenoyl-CoA => (4Z,7Z,10Z,13Z,16Z,19Z)-Docosahexaenoyl-CoA. (4Z,7Z,10Z,13Z,16Z,19Z)-Docosahexaenoyl-CoA + Acetyl-CoA <=> CoA + (6Z,9Z,12Z,15Z,18Z,21Z)-3-Oxotetracosahexaenoyl-CoA (R07937, EC 2.3.1.16, 2.3.1.176). Catalysed by acetyl-CoA acyltransferase 1: ACAA1; sterol carrier protein 2: SCP2 (107535398).
5) New starting compound: (6Z,9Z,12Z,15Z,18Z)-Tetracosapentaenoyl-CoA => (2E,6Z,9Z,12Z,15Z,18Z)-Tetracosahexaenoyl-CoA. (6Z,9Z,12Z,15Z,18Z)-Tetracosapentaenoyl-CoA + Oxygen <=> (2E,6Z,9Z,12Z,15Z,18Z)-Tetracosahexaenoyl-CoA + Hydrogen peroxide (R07950, EC 1.3.3.6). Catalysed by acyl-CoA oxidase: ACOX3, ACOX1.
6) (2E,6Z,9Z,12Z,15Z,18Z)-Tetracosahexaenoyl-CoA => (3R,6Z,9Z,12Z,15Z,18Z)-3-Hydroxytetracosapentaenoyl-CoA. (3R,6Z,9Z,12Z,15Z,18Z)-3-Hydroxytetracosapentaenoyl-CoA <=> (2E,6Z,9Z,12Z,15Z,18Z)-Tetracosahexaenoyl-CoA + H2O (R07951, EC 4.2.1.119). Catalysed by (3R)-3-hydroxyacyl-CoA dehydrogenase / 3a,7a,12a-trihydroxy-5b-cholest-24-enoyl-CoA hydratase / enoyl-CoA hydratase 2: HSD17B4.
7) (3R,6Z,9Z,12Z,15Z,18Z)-3-Hydroxytetracosapentaenoyl-CoA => (6Z,9Z,12Z,15Z,18Z)-3-Oxotetracosapentaenoyl-CoA. (3R,6Z,9Z,12Z,15Z,18Z)-3-Hydroxytetracosapentaenoyl-CoA + NAD+ <=> (6Z,9Z,12Z,15Z,18Z)-3-Oxotetracosapentaenoyl-CoA + NADH + H+ (R07952, EC 1.1.1.-). Catalysed by (3R)-3-hydroxyacyl-CoA dehydrogenase / 3a,7a,12a-trihydroxy-5b-cholest-24-enoyl-CoA hydratase / enoyl-CoA hydratase 2: HSD17B4.
8) (6Z,9Z,12Z,15Z,18Z)-3-Oxotetracosapentaenoyl-CoA => (4Z,7Z,10Z,13Z,16Z)-Docosapentaenoyl-CoA. (4Z,7Z,10Z,13Z,16Z)-Docosapentaenoyl-CoA + Acetyl-CoA <=> CoA + (6Z,9Z,12Z,15Z,18Z)-3-Oxotetracosapentaenoyl-CoA (R07953, EC 2.3.1.16, 2.3.1.176). Catalysed by acetyl-CoA acyltransferase 1: ACAA1; sterol carrier protein 2: SCP2.

Fatty acid biosynthesis, initiation (module M00082, complete in this genome)
1) Acetyl-CoA => Malonyl-CoA. ATP + Acetyl-CoA + HCO3- <=> ADP + Orthophosphate + Malonyl-CoA (R00742, EC 6.4.1.2). Catalysed by acetyl-CoA carboxylase / biotin carboxylase 1: ACACA (107535286).
2) Malonyl-CoA => Malonyl-[acyl-carrier protein]. Malonyl-CoA + Acyl-carrier protein <=> CoA + Malonyl-[acyl-carrier protein] (R01626, EC 2.3.1.39, 2.3.1.85). Catalysed by [acyl-carrier-protein] S-malonyltransferase: MCAT (107534990); fatty acid synthase, animal type: FASN.
3) From the substrate of step 1: Acetyl-CoA => Acetyl-[acyl-carrier protein]. Acetyl-CoA + Acyl-carrier protein <=> CoA + Acetyl-[acyl-carrier protein] (R01624, EC 2.3.1.85). Catalysed by fatty acid synthase, animal type: FASN.
4) Acetyl-[acyl-carrier protein] + Malonyl-[acyl-carrier protein] => Acetoacetyl-[acp]. Reaction R04355 (FASN, OXSM), as in step 1 of module M00083.

Further reactions
Hexadecanoic acid => Palmitoyl-CoA. ATP + Hexadecanoic acid + CoA <=> AMP + Palmitoyl-CoA + Diphosphate (R01280, EC 6.2.1.3). Catalysed by long-chain-fatty-acid---CoA ligase: ACSL6 (107525018), ACSL4 (107526003), ACSL3 (107526682), ACSL1 (107535743), ACSL5 (107536432); long-chain-fatty-acid---CoA ligase: ACSBG2 (107525676), ACSBG1 (107534477).
Hexadecanoyl-[acp] => Hexadecanoic acid. Hexadecanoyl-[acp] + H2O <=> Acyl-carrier protein + Hexadecanoic acid (R01706, EC 2.3.1.85). Catalysed by fatty acid synthase, animal type: FASN.
Hexadecanoyl-[acp] => 3-Oxostearoyl-[acp]. Hexadecanoyl-[acp] + Malonyl-[acyl-carrier protein] <=> 3-Oxostearoyl-[acp] + Acyl-carrier protein + CO2 (R07762, EC 2.3.1.179, 2.3.1.199). Catalysed by 3-oxoacyl-[acyl-carrier-protein] synthase II: OXSM; elongation of very long chain fatty acids protein 6: ELOVL6 (107534376).
Palmitoyl-CoA => Hexadecanoic acid. Palmitoyl-CoA + H2O <=> CoA + Hexadecanoic acid (R01274, EC 3.1.2.22). Catalysed by palmitoyl-protein thioesterase: PPT1 (107531194).
Palmitoyl-CoA => 3-Oxostearoyl-CoA. Malonyl-CoA + Palmitoyl-CoA <=> 3-Oxostearoyl-CoA + CoA + CO2 (R07758, EC 2.3.1.199). Catalysed by elongation of very long chain fatty acids protein 6: ELOVL6.
3-Oxostearoyl-CoA => 3-Hydroxyoctadecanoyl-CoA. 3-Oxostearoyl-CoA + NADPH + H+ <=> 3-Hydroxyoctadecanoyl-CoA + NADP+ (R07759, EC 1.1.1.330). Catalysed by 17beta-estradiol 17-dehydrogenase / very-long-chain 3-oxoacyl-CoA reductase: HSD17B12 (107525487), 107536738.
3-Hydroxyoctadecanoyl-CoA => (2E)-Octadecenoyl-CoA. 3-Hydroxyoctadecanoyl-CoA <=> (2E)-Octadecenoyl-CoA + H2O (R07760, EC 4.2.1.134). Catalysed by very-long-chain (3R)-3-hydroxyacyl-CoA dehydratase: HACD2 (107527243), HACD4 (107531444), HACD3 (107533796), HACD1 (107540621).
(2E)-Octadecenoyl-CoA => Stearoyl-CoA. (2E)-Octadecenoyl-CoA + NADPH + H+ <=> Stearoyl-CoA + NADP+ (R07761, EC 1.3.1.93). Catalysed by very-long-chain enoyl-CoA reductase: TECR (107542369).
Links Stearoyl-CoA and Oleoyl-CoA. Stearoyl-CoA + 2 Ferrocytochrome b5 + Oxygen + 2 H+ <=> Oleoyl-CoA + 2 Ferricytochrome b5 + 2 H2O (R02222, EC 1.14.19.1). Catalysed by stearoyl-CoA desaturase (Delta-9 desaturase): SCD5 (107537146), SCD (107542631).
Linoleoyl-CoA => gamma-Linolenoyl-CoA. Linoleoyl-CoA + 2 Ferrocytochrome b5 + Oxygen + 2 H+ <=> gamma-Linolenoyl-CoA + 2 Ferricytochrome b5 + 2 H2O (R03814, EC 1.14.19.3). Catalysed by acyl-CoA 6-desaturase (Delta-6 desaturase): FADS2 (107527684).
(9Z,12Z,15Z)-Octadecatrienoyl-CoA => (6Z,9Z,12Z,15Z)-Octadecatetraenoyl-CoA. (9Z,12Z,15Z)-Octadecatrienoyl-CoA + 2 Ferrocytochrome b5 + Oxygen + 2 H+ <=> (6Z,9Z,12Z,15Z)-Octadecatetraenoyl-CoA + 2 Ferricytochrome b5 + 2 H2O (R07933, EC 1.14.19.3). Catalysed by acyl-CoA 6-desaturase (Delta-6 desaturase): FADS2.
Oleoyl-CoA => (6Z,9Z)-Octadecadienoyl-CoA. Oleoyl-CoA + 2 Ferrocytochrome b5 + Oxygen + 2 H+ <=> (6Z,9Z)-Octadecadienoyl-CoA + 2 Ferricytochrome b5 + 2 H2O (R12167, EC 1.14.19.3). Catalysed by acyl-CoA 6-desaturase (Delta-6 desaturase): FADS2.
L-Palmitoylcarnitine => Palmitoyl-CoA. Palmitoyl-CoA + L-Carnitine <=> CoA + L-Palmitoylcarnitine (R01923, EC 2.3.1.21). Catalysed by carnitine O-palmitoyltransferase 1, liver isoform: CPT1A (107537440); carnitine O-palmitoyltransferase 2: CPT2 (107535396); carnitine O-palmitoyltransferase 1, muscle isoform: CPT1B (107536060); carnitine O-palmitoyltransferase 1, brain isoform: CPT1C (107531792).
(9Z,12Z,15Z,18Z,21Z)-Tetracosapentaenoyl-CoA => (6Z,9Z,12Z,15Z,18Z,21Z)-Tetracosahexaenoyl-CoA. (9Z,12Z,15Z,18Z,21Z)-Tetracosapentaenoyl-CoA + 2 Ferrocytochrome b5 + Oxygen + 2 H+ <=> (6Z,9Z,12Z,15Z,18Z,21Z)-Tetracosahexaenoyl-CoA + 2 Ferricytochrome b5 + 2 H2O (R11110, EC 1.14.19.3). Catalysed by acyl-CoA 6-desaturase (Delta-6 desaturase): FADS2.
(9Z,12Z,15Z,18Z)-Tetracosatetraenoyl-CoA => (6Z,9Z,12Z,15Z,18Z)-Tetracosapentaenoyl-CoA. (9Z,12Z,15Z,18Z)-Tetracosatetraenoyl-CoA + 2 Ferrocytochrome b5 + Oxygen + 2 H+ <=> (6Z,9Z,12Z,15Z,18Z)-Tetracosapentaenoyl-CoA + 2 Ferricytochrome b5 + 2 H2O (R11111, EC 1.14.19.3). Catalysed by acyl-CoA 6-desaturase (Delta-6 desaturase): FADS2.
Icosenoyl-CoA => (8Z,11Z)-Icosadienoyl-CoA. Icosenoyl-CoA + 2 Ferrocytochrome b5 + Oxygen + 2 H+ <=> (8Z,11Z)-Icosadienoyl-CoA + 2 Ferricytochrome b5 + 2 H2O (R12168, EC 1.14.19.3). Catalysed by acyl-CoA 6-desaturase (Delta-6 desaturase): FADS2.
(8Z,11Z)-Icosadienoyl-CoA => (5Z,8Z,11Z)-Icosatrienoyl-CoA. (8Z,11Z)-Icosadienoyl-CoA + 2 Ferrocytochrome b5 + Oxygen + 2 H+ <=> (5Z,8Z,11Z)-Icosatrienoyl-CoA + 2 Ferricytochrome b5 + 2 H2O (R12169, EC 1.14.19.44). Catalysed by acyl-CoA (8-3)-desaturase (Delta-5 desaturase): FADS1 (107527686).
(11Z,14Z,17Z)-Icosatrienoyl-CoA => (8Z,11Z,14Z,17Z)-Icosatetraenoyl-CoA. (11Z,14Z,17Z)-Icosatrienoyl-CoA + 2 Ferrocytochrome b5 + Oxygen + 2 H+ <=> (8Z,11Z,14Z,17Z)-Icosatetraenoyl-CoA + 2 Ferricytochrome b5 + 2 H2O (R12170, EC 1.14.19.3). Catalysed by acyl-CoA 6-desaturase (Delta-6 desaturase): FADS2.
(8Z,11Z,14Z,17Z)-Icosatetraenoyl-CoA => (5Z,8Z,11Z,14Z,17Z)-Icosapentaenoyl-CoA. (8Z,11Z,14Z,17Z)-Icosatetraenoyl-CoA + 2 Ferrocytochrome b5 + Oxygen + 2 H+ <=> (5Z,8Z,11Z,14Z,17Z)-Icosapentaenoyl-CoA + 2 Ferricytochrome b5 + 2 H2O (R11060, EC 1.14.19.44). Catalysed by acyl-CoA (8-3)-desaturase (Delta-5 desaturase): FADS1.
(11Z,14Z)-Icosadienoyl-CoA => 8,11,14-Eicosatrienoyl-CoA. (11Z,14Z)-Icosadienoyl-CoA + 2 Ferrocytochrome b5 + Oxygen + 2 H+ <=> 8,11,14-Eicosatrienoyl-CoA + 2 Ferricytochrome b5 + 2 H2O (R12171, EC 1.14.19.3). Catalysed by acyl-CoA 6-desaturase (Delta-6 desaturase): FADS2.
8,11,14-Eicosatrienoyl-CoA => Arachidonyl-CoA. 8,11,14-Eicosatrienoyl-CoA + 2 Ferrocytochrome b5 + Oxygen + 2 H+ <=> Arachidonyl-CoA + 2 Ferricytochrome b5 + 2 H2O (R11059, EC 1.14.19.44). Catalysed by acyl-CoA (8-3)-desaturase (Delta-5 desaturase): FADS1.
Malonate => Malonyl-CoA. ATP + Malonate + CoA <=> AMP + Diphosphate + Malonyl-CoA (R12300, EC 6.2.1.76, 6.2.1.-). Catalysed by malonyl-CoA/methylmalonyl-CoA synthetase: ACSF3 (107543506).

Other genes on the map
ELOVL2 (107530396): elongation of very long chain fatty acids protein 2 [K10205; EC 2.3.1.199]
ELOVL5 (107525817): elongation of very long chain fatty acids protein 5 [K10244; EC 2.3.1.199]
ELOVL1 (107542721): elongation of very long chain fatty acids protein 1 isoform X1 [K10247; EC 2.3.1.199]
ELOVL3 (107542561): elongation of very long chain fatty acids protein 3 [K10248; EC 2.3.1.199]
ELOVL4 (107532845): elongation of very long chain fatty acids protein 4 [K10249; EC 2.3.1.199]
ELOVL7 (107526319): elongation of very long chain fatty acids protein 7 [K10250; EC 2.3.1.199]
HSD17B8 (107542679): LOW QUALITY PROTEIN: estradiol 17-beta-dehydrogenase 8 [K13370; EC 1.1.1.62, 1.1.1.239]

Modules complete in this genome
beta-Oxidation, acyl-CoA synthesis (M00086)
Fatty acid elongation in endoplasmic reticulum (M00415)
Fatty acid biosynthesis, initiation (M00082)
Fatty acid biosynthesis, elongation (M00083)
Fatty acid elongation in mitochondria (M00085)
beta-Oxidation (M00087)
beta-Oxidation, peroxisome, VLCFA (M00861)
